AGORA2 Escherichia coli KTE192: Lysine metabolism
Organism: Escherichia coli KTE192
21 reactions and 24 genes.

- N2-Acetyl-L-aminoadipyl-delta-phosphate + NADPH -> N2-Acetyl-L-aminoadipate semialdehyde + NADP+ + phosphate in the cytosol. Lysine biosynthesis AAA pathway 2/AcetylCoA to Lysine, encoded by WP_001289178.1 or A13U_RS02930 or WP_000799956.1. MetaNetX MNXR22677.
- H2O + Lysopine + NADP+ <-> H+ + L-lysine + NADPH + Pyruvate in the cytosol. N2-(D-1-carboxylethyl)-L-lysine:NADP+ oxidoreductase (L-lysine-forming), encoded by WP_001298540.1 or A13U_RS17460.
- L-lysine <-> (3S)-3,6-Diaminohexanoate in the cytosol. Lysine 2,3-aminomutase (EC 5.4.3.2), encoded by A13U_RS20905. MetaNetX MNXR3345.
- H+ + L-lysine -> 1,5-Diaminopentane + CO2 in the cytosol. lysine decarboxylase (EC 4.1.1.18), encoded by (WP_000978667.1 or WP_001295380.1) or A13U_RS20980 or A13U_RS18480. MetaNetX MNXR3346.
- 1,5-Diaminopentane + 2-Oxoglutarate -> L-glutamate + H2O + H+ + Piperideine in the cytosol. Cadaverine aminotranferase, no gene assigned.
- 5-Aminopentanoate + 2-Oxoglutarate <-> L-glutamate + 5-Oxopentanoate in the cytosol. 5-aminopentanoate:2-oxoglutarate aminotransferase (EC 2.6.1.48), no gene assigned. MetaNetX MNXR30727.
- 2-Oxoglutarate + N-Succinyl-LL-2,6-diaminoheptanedioate <-> L-glutamate + N-Succinyl-2-L-amino-6-oxoheptanedioate in the cytosol. succinyldiaminopimelate transaminase (EC 2.6.1.17), encoded by 1181738.3.3899_8.peg. MetaNetX MNXR32377.
- H2O + NAD+ + 5-Oxopentanoate <-> Glutarate + 2 H+ + NADH in the cytosol. glutarate-semialdehyde:NAD+ oxidoreductase (EC 1.2.1.20), no gene assigned. MetaNetX MNXR4009.
- ATP + CoA + Glutarate -> ADP + glutaryl-CoA(5-) + phosphate in the cytosol. glutaryl-CoA synthetase (EC 6.2.1.6), no gene assigned.
- 2 H2O + NAD+ + Piperideine -> 5-Aminopentanoate + H+ + NADH in the cytosol. Piperideine dehydrogenase (EC 1.5.1), no gene assigned.
- L-lysine <-> D-lysine in the cytosol. Lysine racemase, encoded by A13U_RS00630 or A13U_RS08160.
- D-lysine <-> 2,5-Diaminohexanoate in the cytosol. D-2,6-Diaminohexanoic acid 5,6-aminomutase, encoded by WP_000045240.1.
- L-Aspartate 4-semialdehyde + Pyruvate <-> 4-hydroxy-tetrahydrodipicolinate + H2O + H+ in the cytosol. 4-hydroxy-tetrahydrodipicolinate synthase, encoded by 1181738.3.1201.peg or 1181738.3.3007.peg.
- 4-hydroxy-tetrahydrodipicolinate + H+ + NADH <-> H2O + NAD+ + 2,3,4,5-Tetrahydrodipicolinate in the cytosol. 4-hydroxy-tetrahydrodipicolinate reductase, encoded by 1181738.3.545.peg.
- H2O + Succinyl-CoA + 2,3,4,5-Tetrahydrodipicolinate -> CoA + N-Succinyl-2-L-amino-6-oxoheptanedioate in the cytosol. tetrahydrodipicolinate succinylase (EC 2.3.1.117), encoded by 1181738.3.693.peg. MetaNetX MNXR5036.
- H2O + N6-Acetyl-LL-2,6-diaminoheptanedioate <-> LL-2,6-Diaminoheptanedioate + Acetate in the cytosol. N-acetyl-L,L-diaminopimelate deacetylase (EC 3.5.1.47), encoded by 1181738.3.4395_17.peg. MetaNetX MNXR6536.
- LL-2,6-Diaminoheptanedioate <-> meso-2,6-Diaminoheptanedioate in the cytosol. diaminopimelate epimerase (EC 5.1.1.7), encoded by A13U_RS00875 or WP_001160656.1. MetaNetX MNXR1432.
- meso-2,6-Diaminoheptanedioate + H+ -> CO2 + L-lysine in the cytosol. diaminopimelate decarboxylase (EC 4.1.1.20), encoded by 1181738.3.2711_21.peg. MetaNetX MNXR1430.
- S-Adenosyl-L-methionine + Peptidyl-L-lysine -> Protein N6-Methyl-L-Lysine + S-Adenosyl-L-homocysteine in the cytosol. HMR 6975 (EC 2.1.1.43), encoded by A13U_RS08680. Rhea 51739; KEGG R03875.
- Protein N6-Methyl-L-Lysine + S-Adenosyl-L-methionine -> Protein N6,N6-dimethyl-L-lysine + S-Adenosyl-L-homocysteine in the cytosol. S-Adenosyl-L-Methionine:Cytochrome-C-L-Lysine N6-Methyltransferase (EC 2.1.1.43), encoded by A13U_RS08680. Rhea 54199; KEGG R04866.
- H2O + N-Succinyl-LL-2,6-diaminoheptanedioate -> LL-2,6-Diaminoheptanedioate + Succinate in the cytosol. succinyl-diaminopimelate desuccinylase (EC 3.5.1.18), encoded by 1181738.3.3000.peg. MetaNetX MNXR4792.

Genes: 1181738.3.545.peg, 1181738.3.1201.peg, 1181738.3.3007.peg, WP_001289178.1, A13U_RS02930, WP_000799956.1, WP_001298540.1, A13U_RS17460, WP_000045240.1, 1181738.3.4395_17.peg, 1181738.3.2711_21.peg, A13U_RS00875, WP_001160656.1, A13U_RS08680, A13U_RS20905, WP_000978667.1, WP_001295380.1, A13U_RS20980, A13U_RS18480, A13U_RS00630, A13U_RS08160, 1181738.3.3000.peg, 1181738.3.3899_8.peg, 1181738.3.693.peg